A KEGG organism pathway
Organism: Candidatus Bandiella euplotis (Prokaryotes > Bacteria > Alphaproteobacteria > Bandiella)
Genes are placed on KEGG's reference pathway by orthology. The organism may not use every step.
Only part of this genome's gene assignments is listed here.

## Reaction sequence 1
Step 1: D-Fructose 6-phosphate + D-Glyceraldehyde 3-phosphate <=> D-Erythrose 4-phosphate + D-Xylulose 5-phosphate (R01067, EC 2.2.1.1). Catalysed by transketolase: Bandiella_01278.
Step 2: D-Erythrose 4-phosphate + D-Fructose 6-phosphate <=> Sedoheptulose 7-phosphate + D-Glyceraldehyde 3-phosphate. Sedoheptulose 7-phosphate + D-Glyceraldehyde 3-phosphate <=> D-Erythrose 4-phosphate + D-Fructose 6-phosphate (R08575, EC 2.2.1.2). Catalysed by transaldolase: Bandiella_00674.
Step 3: Sedoheptulose 7-phosphate + D-Glyceraldehyde 3-phosphate <=> D-Ribose 5-phosphate + D-Xylulose 5-phosphate (R01641, EC 2.2.1.1). Catalysed by transketolase: Bandiella_01278.
Step 4: D-Xylulose 5-phosphate <=> D-Ribulose 5-phosphate. D-Ribulose 5-phosphate <=> D-Xylulose 5-phosphate (R01529, EC 5.1.3.1). Catalysed by ribulose-phosphate 3-epimerase: Bandiella_01007.
Step 5: D-Ribulose 5-phosphate <=> D-Ribose 5-phosphate. D-Ribose 5-phosphate <=> D-Ribulose 5-phosphate (R01056, EC 5.3.1.6). Catalysed by ribose 5-phosphate isomerase B: Bandiella_01357.

## Reaction sequence 2
Step 1: 2-Oxoglutarate + Enzyme N6-(lipoyl)lysine => [Dihydrolipoyllysine-residue succinyltransferase] S-succinyldihydrolipoyllysine. 2-Oxoglutarate + Thiamin diphosphate <=> 3-Carboxy-1-hydroxypropyl-ThPP + CO2 (R00621, EC 1.2.4.2). Catalysed by 2-oxoglutarate dehydrogenase E1 component: Bandiella_00745. Then: 3-Carboxy-1-hydroxypropyl-ThPP + Enzyme N6-(lipoyl)lysine <=> [Dihydrolipoyllysine-residue succinyltransferase] S-succinyldihydrolipoyllysine + Thiamin diphosphate (R03316, EC 1.2.4.2). Catalysed by 2-oxoglutarate dehydrogenase E1 component: Bandiella_00745. Alternatively: 2-Oxoglutarate + Enzyme N6-(lipoyl)lysine <=> [Dihydrolipoyllysine-residue succinyltransferase] S-succinyldihydrolipoyllysine + CO2 (R01700, EC 1.2.4.2). Catalysed by 2-oxoglutarate dehydrogenase E1 component: Bandiella_00745.
Step 2: [Dihydrolipoyllysine-residue succinyltransferase] S-succinyldihydrolipoyllysine => Succinyl-CoA + Enzyme N6-(dihydrolipoyl)lysine. Succinyl-CoA + Enzyme N6-(dihydrolipoyl)lysine <=> CoA + [Dihydrolipoyllysine-residue succinyltransferase] S-succinyldihydrolipoyllysine (R02570, EC 2.3.1.61). Catalysed by 2-oxoglutarate dehydrogenase E2 component (dihydrolipoamide succinyltransferase): Bandiella_00744.
Step 3: Enzyme N6-(dihydrolipoyl)lysine => Enzyme N6-(lipoyl)lysine. Enzyme N6-(dihydrolipoyl)lysine + NAD+ <=> Enzyme N6-(lipoyl)lysine + NADH + H+ (R07618, EC 1.8.1.4). Catalysed by dihydrolipoyl dehydrogenase: Bandiella_00519, Bandiella_00743.
Step 4: Succinyl-CoA <=> Succinate. ATP + Succinate + CoA <=> ADP + Orthophosphate + Succinyl-CoA (R00405, EC 6.2.1.5). Catalysed by succinyl-CoA synthetase alpha subunit: Bandiella_01527; succinyl-CoA synthetase beta subunit: Bandiella_01526.
Step 5: Succinate <=> Fumarate. Quinone + Succinate <=> Hydroquinone + Fumarate (R02164, EC 1.3.5.1). Catalysed by succinate dehydrogenase flavoprotein subunit: Bandiella_00846; succinate dehydrogenase iron-sulfur subunit: Bandiella_01242.
Step 6: Fumarate <=> (S)-Malate. (S)-Malate <=> Fumarate + H2O (R01082, EC 4.2.1.2). Catalysed by fumarate hydratase, class II: Bandiella_01374.
Step 7: (S)-Malate <=> Oxaloacetate. (S)-Malate + NAD+ <=> Oxaloacetate + NADH + H+ (R00342, EC 1.1.1.37). Catalysed by malate dehydrogenase: Bandiella_00648.

## Reaction sequence 3
Step 1: Oxaloacetate + Acetyl-CoA <=> Citrate. Citrate + CoA <=> Acetyl-CoA + H2O + Oxaloacetate (R00351, EC 2.3.3.1). Catalysed by citrate synthase: Bandiella_00686.
Step 2: Citrate => Isocitrate. Citrate <=> cis-Aconitate + H2O (R01325, EC 4.2.1.3). Catalysed by aconitate hydratase A / 2-methylisocitrate dehydratase: Bandiella_01525. Then: Isocitrate <=> cis-Aconitate + H2O (R01900, EC 4.2.1.3). Catalysed by aconitate hydratase A / 2-methylisocitrate dehydratase: Bandiella_01525. Alternatively: Citrate <=> Isocitrate (R01324, EC 4.2.1.3). Catalysed by aconitate hydratase A / 2-methylisocitrate dehydratase: Bandiella_01525.
Step 3: Isocitrate => 2-Oxoglutarate. Isocitrate + NADP+ <=> Oxalosuccinate + NADPH + H+ (R01899, EC 1.1.1.42). Catalysed by isocitrate dehydrogenase: Bandiella_00737. Then: Oxalosuccinate <=> 2-Oxoglutarate + CO2 (R00268, EC 1.1.1.42). Catalysed by isocitrate dehydrogenase: Bandiella_00737. Alternatively: Isocitrate + NADP+ <=> 2-Oxoglutarate + CO2 + NADPH + H+ (R00267, EC 1.1.1.42). Catalysed by isocitrate dehydrogenase: Bandiella_00737.

## Reaction sequence 4
Step 1: (S)-Malate <=> Pyruvate + CO2. (S)-Malate + NADP+ <=> Pyruvate + CO2 + NADPH + H+ (R00216, EC 1.1.1.40). Catalysed by malate dehydrogenase (oxaloacetate-decarboxylating)(NADP+): Bandiella_00094.
Step 2: Pyruvate => Phosphoenolpyruvate. ATP + Pyruvate + Orthophosphate <=> AMP + Phosphoenolpyruvate + Diphosphate (R00206, EC 2.7.9.1). Catalysed by pyruvate, orthophosphate dikinase: Bandiella_00579.

## Reaction sequence 5 (genes listed for only part of it)
Step 1: CO2 + D-Ribulose 1,5-bisphosphate => 3-Phospho-D-glycerate. Reaction R00024.
Step 2: 3-Phospho-D-glycerate <=> 3-Phospho-D-glyceroyl phosphate. ATP + 3-Phospho-D-glycerate <=> ADP + 3-Phospho-D-glyceroyl phosphate (R01512, EC 2.7.2.3). Catalysed by phosphoglycerate kinase: Bandiella_00154.
Step 3: 3-Phospho-D-glyceroyl phosphate <=> D-Glyceraldehyde 3-phosphate. D-Glyceraldehyde 3-phosphate + Orthophosphate + NAD+ <=> 3-Phospho-D-glyceroyl phosphate + NADH + H+ (R01061, EC 1.2.1.12). Catalysed by glyceraldehyde 3-phosphate dehydrogenase (phosphorylating): Bandiella_00155.
Step 4: D-Glyceraldehyde 3-phosphate <=> Glycerone phosphate (R01015, EC 5.3.1.1). Catalysed by triosephosphate isomerase (TIM): Bandiella_01300.
Step 5: D-Glyceraldehyde 3-phosphate + Glycerone phosphate <=> D-Fructose 1,6-bisphosphate. D-Fructose 1,6-bisphosphate <=> Glycerone phosphate + D-Glyceraldehyde 3-phosphate (R01068, EC 4.1.2.13). Catalysed by fructose-bisphosphate aldolase, class I: Bandiella_00105.
Step 6: D-Fructose 1,6-bisphosphate => D-Fructose 6-phosphate. D-Fructose 1,6-bisphosphate + H2O <=> D-Fructose 6-phosphate + Orthophosphate (R00762, EC 3.1.3.11). Catalysed by fructose-1,6-bisphosphatase II: Bandiella_01008.
Step 7: D-Fructose 6-phosphate + D-Glyceraldehyde 3-phosphate <=> D-Erythrose 4-phosphate + D-Xylulose 5-phosphate. Reaction R01067 (Bandiella_01278), as in step 1 of reaction sequence 1.
Step 8: D-Erythrose 4-phosphate + Glycerone phosphate => Sedoheptulose 1,7-bisphosphate. Sedoheptulose 1,7-bisphosphate <=> Glycerone phosphate + D-Erythrose 4-phosphate (R01829, EC 4.1.2.13). Catalysed by fructose-bisphosphate aldolase, class I: Bandiella_00105.
Step 9: From the product of step 7: D-Erythrose 4-phosphate + D-Fructose 6-phosphate <=> Sedoheptulose 7-phosphate + D-Glyceraldehyde 3-phosphate. Reaction R08575 (Bandiella_00674), as in step 2 of reaction sequence 1.
Step 10: From the product of step 8: Sedoheptulose 1,7-bisphosphate => Sedoheptulose 7-phosphate. Reaction R01845.
Step 11: Sedoheptulose 7-phosphate + D-Glyceraldehyde 3-phosphate <=> D-Ribose 5-phosphate + D-Xylulose 5-phosphate. Reaction R01641 (Bandiella_01278), as in step 3 of reaction sequence 1.
Step 12: D-Ribose 5-phosphate <=> D-Ribulose 5-phosphate. Reaction R01056 (Bandiella_01357), as in step 5 of reaction sequence 1.
Step 13: From the product of step 11: D-Xylulose 5-phosphate <=> D-Ribulose 5-phosphate. Reaction R01529 (Bandiella_01007), as in step 4 of reaction sequence 1.
Step 14: D-Ribulose 5-phosphate => D-Ribulose 1,5-bisphosphate. Reaction R01523.

## Reaction sequence 6 (genes listed for only part of it)
Step 1: alpha-D-Glucose => alpha-D-Glucose 6-phosphate. Reaction R01786 or R02189 or R09085.
Step 2: alpha-D-Glucose 6-phosphate <=> D-Fructose 6-phosphate. Reaction R13199.
Step 3: D-Fructose 6-phosphate => D-Fructose 1,6-bisphosphate. Reaction R00756 or R05805.
Step 4: D-Fructose 1,6-bisphosphate <=> Glycerone phosphate + D-Glyceraldehyde 3-phosphate. Reaction R01068 (Bandiella_00105), as in step 5 of reaction sequence 5.
Step 5: Glycerone phosphate <=> D-Glyceraldehyde 3-phosphate. Reaction R01015 (Bandiella_01300), as in step 4 of reaction sequence 5.
Step 6: D-Glyceraldehyde 3-phosphate <=> 3-Phospho-D-glyceroyl phosphate. Reaction R01061 (Bandiella_00155), as in step 3 of reaction sequence 5.
Step 7: 3-Phospho-D-glyceroyl phosphate <=> 3-Phospho-D-glycerate. Reaction R01512 (Bandiella_00154), as in step 2 of reaction sequence 5.
Step 8: 3-Phospho-D-glycerate <=> 2-Phospho-D-glycerate. 2-Phospho-D-glycerate <=> 3-Phospho-D-glycerate (R01518, EC 5.4.2.12). Catalysed by 2,3-bisphosphoglycerate-independent phosphoglycerate mutase: Bandiella_01270.
Step 9: 2-Phospho-D-glycerate <=> Phosphoenolpyruvate. 2-Phospho-D-glycerate <=> Phosphoenolpyruvate + H2O (R00658, EC 4.2.1.11). Catalysed by enolase 1/2/3: Bandiella_00988.
Step 10: Phosphoenolpyruvate => Pyruvate. Reaction R00200.

## Further reactions
Propanoyl-CoA => (S)-Methylmalonyl-CoA. ATP + Propanoyl-CoA + HCO3- <=> ADP + Orthophosphate + (S)-Methylmalonyl-CoA (R01859, EC 6.4.1.3). Catalysed by propionyl-CoA carboxylase alpha subunit: Bandiella_00776; propionyl-CoA carboxylase beta subunit: Bandiella_00788.
Glycine => L-Serine. 5,10-Methylenetetrahydrofolate + Glycine + H2O <=> Tetrahydrofolate + L-Serine (R00945, EC 2.1.2.1). Catalysed by glycine hydroxymethyltransferase: Bandiella_00466.
Glycine => Ammonia. Glycine + Tetrahydrofolate + NAD+ <=> 5,10-Methylenetetrahydrofolate + Ammonia + CO2 + NADH + H+ (R01221, EC 1.4.1.27). Catalysed by dihydrolipoyl dehydrogenase: Bandiella_00519, Bandiella_00743.
10-Formyltetrahydrofolate => 5,10-Methenyltetrahydrofolate. 5,10-Methenyltetrahydrofolate + H2O <=> 10-Formyltetrahydrofolate + H+ (R01655, EC 3.5.4.9). Catalysed by methylenetetrahydrofolate dehydrogenase (NADP+) / methenyltetrahydrofolate cyclohydrolase: Bandiella_00792.
5,10-Methenyltetrahydrofolate => 5,10-Methylenetetrahydrofolate. 5,10-Methylenetetrahydrofolate + NADP+ <=> 5,10-Methenyltetrahydrofolate + NADPH (R01220, EC 1.5.1.5). Catalysed by methylenetetrahydrofolate dehydrogenase (NADP+) / methenyltetrahydrofolate cyclohydrolase: Bandiella_00792.
Dihydrolipoylprotein => Lipoylprotein. Dihydrolipoylprotein + NAD+ <=> Lipoylprotein + NADH + H+ (R03815, EC 1.8.1.4). Catalysed by dihydrolipoyl dehydrogenase: Bandiella_00519, Bandiella_00743.
D-Ribose 5-phosphate <=> 5-Phospho-alpha-D-ribose 1-diphosphate. ATP + D-Ribose 5-phosphate <=> AMP + 5-Phospho-alpha-D-ribose 1-diphosphate (R01049, EC 2.7.6.1). Catalysed by ribose-phosphate pyrophosphokinase: Bandiella_01279.
(Z)-But-2-ene-1,2,3-tricarboxylate <=> (2S,3R)-3-Hydroxybutane-1,2,3-tricarboxylate. (2S,3R)-3-Hydroxybutane-1,2,3-tricarboxylate <=> (Z)-But-2-ene-1,2,3-tricarboxylate + H2O (R04425, EC 4.2.1.99). Catalysed by aconitate hydratase A / 2-methylisocitrate dehydratase: Bandiella_01525.
Pyruvate => Acetyl-CoA. Pyruvate + CoA + NAD+ <=> Acetyl-CoA + CO2 + NADH + H+ (R00209, EC 1.2.1.104). Catalysed by pyruvate dehydrogenase E1 component subunit alpha: Bandiella_00451; pyruvate dehydrogenase E1 component subunit beta: Bandiella_00453; dihydrolipoyl dehydrogenase: Bandiella_00519, Bandiella_00743; pyruvate dehydrogenase E2 component (dihydrolipoyllysine-residue acetyltransferase): Bandiella_00520.
2-Oxoglutarate => Succinyl-CoA. 2-Oxoglutarate + CoA + NAD+ <=> Succinyl-CoA + CO2 + NADH + H+ (R08549, EC 1.2.1.105). Catalysed by 2-oxoglutarate dehydrogenase E1 component: Bandiella_00745; dihydrolipoyl dehydrogenase: Bandiella_00519, Bandiella_00743; 2-oxoglutarate dehydrogenase E2 component (dihydrolipoamide succinyltransferase): Bandiella_00744.

Name of this pathway: Carbon metabolism - Candidatus Bandiella euplotis
KEGG pathway bwf01200
Class: Pathway map

Carbon metabolism is the most basic aspect of life. This map presents an overall view of central carbon metabolism, where the number of carbons is shown for each compound denoted by a circle, excluding a cofactor (CoA, CoM, THF, or THMPT) that is replaced by an asterisk. The map contains carbon utilization pathways of glycolysis (map00010), pentose phosphate pathway (map00030), and citrate cycle (map00020), and six known carbon fixation pathways (map00710 and map00720) as well as some pathways of methane metabolism (map00680). The six carbon fixation pathways are: (1) reductive pentose phosphate cycle (Calvin cycle) in plants and cyanobacteria that perform oxygenic photosynthesis, (2) reductive citrate cycle in photosynthetic green sulfur bacteria and some chemolithoautotrophs, (3) 3-hydroxypropionate bi-cycle in photosynthetic green nonsulfur bacteria, two variants of 4-hydroxybutyrate pathways in Crenarchaeota called (4) hydroxypropionate-hydroxybutyrate cycle and (5) dicarboxylate-hydroxybutyrate cycle, and (6) reductive acetyl-CoA pathway in methanogenic bacteria.

## Modules complete in this genome
Citrate cycle, first carbon oxidation, oxaloacetate => 2-oxoglutarate (M00010)
Citrate cycle, second carbon oxidation, 2-oxoglutarate => oxaloacetate (M00011)
PRPP biosynthesis, ribose-5P => PRPP (M00005)
Pentose phosphate pathway, non-oxidative phase, fructose-6P => ribose-5P (M00007)
Pyruvate oxidation, pyruvate => acetyl-CoA (M00307)
CAM (Crassulacean acid metabolism), light (M00169)
